# Metabolic pathways - Xylella taiwanensis (part 5 of 5)
KEGG pathway xtw01100
Organism: Xylella taiwanensis (Prokaryotes > Bacteria > other Gammaproteobacteria > Xylella)
The steps and any description are KEGG's general ones. This genome's genes are matched to them by orthology.

[Further reactions]
- Thiamin diphosphate <=> Thiamin monophosphate. Thiamin diphosphate + H2O <=> Thiamin monophosphate + Orthophosphate (R00615, EC 3.6.1.-). Catalysed by ribosome biogenesis GTPase / thiamine phosphate phosphatase: AB672_09070.
- Thiamin diphosphate <=> Thiamin triphosphate. Thiamin diphosphate + ADP <=> Thiamin triphosphate + AMP (R11319, EC 2.7.4.3). Catalysed by adenylate kinase: AB672_01285.
- Inositol 1-phosphate <=> myo-Inositol. Inositol 1-phosphate + H2O <=> myo-Inositol + Orthophosphate (R01185, EC 3.1.3.25). Catalysed by myo-inositol-1(or 4)-monophosphatase: AB672_04115.
- Menaquinone <=> Menaquinol. Menaquinone + H+ + NADH <=> Menaquinol + NAD+ (R02964, EC 1.6.5.2). Catalysed by NAD(P)H dehydrogenase (quinone): AB672_02360, AB672_02735; NAD(P)H dehydrogenase (quinone): AB672_01120.
- 2-Polyprenyl-6-methoxyphenol <=> 2-Polyprenyl-6-methoxy-1,4-benzoquinone. 2-Polyprenyl-6-methoxyphenol + Oxygen <=> 2-Polyprenyl-6-methoxy-1,4-benzoquinone + H2O (R08773, EC 1.14.13.-). Catalysed by 2-octaprenyl-6-methoxyphenol hydroxylase: AB672_11330.
- 2-Polyprenyl-6-methoxy-1,4-benzoquinone <=> 2-Polyprenyl-3-methyl-6-methoxy-1,4-benzoquinone. 2-Polyprenyl-6-methoxy-1,4-benzoquinone + S-Adenosyl-L-methionine <=> 2-Polyprenyl-3-methyl-6-methoxy-1,4-benzoquinone + S-Adenosyl-L-homocysteine (R08774). Catalysed by demethylmenaquinone methyltransferase / 2-methoxy-6-polyprenyl-1,4-benzoquinol methylase: AB672_08040.
- 2-Polyprenyl-3-methyl-6-methoxy-1,4-benzoquinone <=> 2-Polyprenyl-3-methyl-5-hydroxy-6-methoxy-1,4-benzoquinone. 2-Polyprenyl-3-methyl-6-methoxy-1,4-benzoquinone + Reduced acceptor + Oxygen <=> 2-Polyprenyl-3-methyl-5-hydroxy-6-methoxy-1,4-benzoquinone + Acceptor + H2O (R08775, EC 1.14.13.-). Catalysed by 3-demethoxyubiquinol 3-hydroxylase: AB672_11335; 3-demethoxyubiquinol 3-hydroxylase: AB672_07785.
- Links Ubiquinol and Ubiquinone. 2 Ubiquinol + Oxygen + 8 H+ <=> 2 Ubiquinone + 2 H2O + 8 H+ (R11335, EC 7.1.1.3). Catalysed by cytochrome o ubiquinol oxidase subunit II: AB672_08510.
- meso-2,6-Diaminoheptanedioate <=> UDP-N-acetylmuramoyl-L-alanyl-gamma-D-glutamyl-meso-2,6-diaminopimelate. ATP + UDP-N-acetylmuramoyl-L-alanyl-D-glutamate + meso-2,6-Diaminoheptanedioate <=> ADP + Orthophosphate + UDP-N-acetylmuramoyl-L-alanyl-gamma-D-glutamyl-meso-2,6-diaminopimelate (R02788, EC 6.3.2.13). Catalysed by UDP-N-acetylmuramoyl-L-alanyl-D-glutamate--2,6-diaminopimelate ligase: AB672_11510.
- UDP-N-acetylmuramoyl-L-alanyl-gamma-D-glutamyl-meso-2,6-diaminopimelate <=> UDP-N-acetylmuramoyl-L-alanyl-D-glutamyl-6-carboxy-L-lysyl-D-alanyl-D-alanine. ATP + UDP-N-acetylmuramoyl-L-alanyl-gamma-D-glutamyl-meso-2,6-diaminopimelate + D-Alanyl-D-alanine <=> ADP + Orthophosphate + UDP-N-acetylmuramoyl-L-alanyl-D-glutamyl-6-carboxy-L-lysyl-D-alanyl-D-alanine (R04617, EC 6.3.2.10). Catalysed by UDP-N-acetylmuramoyl-tripeptide--D-alanyl-D-alanine ligase: AB672_11505.
- UDP-N-acetylmuramoyl-L-alanyl-D-glutamyl-6-carboxy-L-lysyl-D-alanyl-D-alanine <=> Undecaprenyl-diphospho-N-acetylmuramoyl-L-alanyl-D-glutamyl-meso-2,6-diaminopimeloyl-D-alanyl-D-alanine. UDP-N-acetylmuramoyl-L-alanyl-D-glutamyl-6-carboxy-L-lysyl-D-alanyl-D-alanine + di-trans,poly-cis-Undecaprenyl phosphate <=> UMP + Undecaprenyl-diphospho-N-acetylmuramoyl-L-alanyl-D-glutamyl-meso-2,6-diaminopimeloyl-D-alanyl-D-alanine (R05630, EC 2.7.8.13). Catalysed by phospho-N-acetylmuramoyl-pentapeptide-transferase: AB672_11500.
- Undecaprenyl-diphospho-N-acetylmuramoyl-L-alanyl-D-glutamyl-meso-2,6-diaminopimeloyl-D-alanyl-D-alanine <=> Undecaprenyl-diphospho-N-acetylmuramoyl-(N-acetylglucosamine)-L-alanyl-D-glutamyl-meso-2,6-diaminopimeloyl-D-alanyl-D-alanine. Undecaprenyl-diphospho-N-acetylmuramoyl-L-alanyl-D-glutamyl-meso-2,6-diaminopimeloyl-D-alanyl-D-alanine + UDP-N-acetyl-alpha-D-glucosamine <=> Undecaprenyl-diphospho-N-acetylmuramoyl-(N-acetylglucosamine)-L-alanyl-D-glutamyl-meso-2,6-diaminopimeloyl-D-alanyl-D-alanine + UDP (R05032, EC 2.4.1.227). Catalysed by UDP-N-acetylglucosamine--N-acetylmuramyl-(pentapeptide) pyrophosphoryl-undecaprenol N-acetylglucosamine transferase: AB672_11490.
- UDP-glucose <=> D-Glucose 1-phosphate. UDP-glucose + H2O <=> UMP + D-Glucose 1-phosphate (R00287, EC 3.6.1.9). Catalysed by nucleoside triphosphate diphosphatase: AB672_00855.
- Cellobiose <=> D-Glucose. Cellobiose + H2O <=> 2 D-Glucose (R00306, EC 3.2.1.21). Catalysed by beta-glucosidase: AB672_09330, AB672_11290.
- Cellulose <=> Cellodextrin. Cellulose + H2O <=> Cellulose + Cellodextrin (R11307, EC 3.2.1.4). Catalysed by endoglucanase: AB672_11415.
- Cellodextrin <=> Cellobiose. Cellodextrin + (n-2) H2O <=> (n-2) D-Glucose + Cellobiose (R02887, EC 3.2.1.21). Catalysed by beta-glucosidase: AB672_09330, AB672_11290.
- Cellodextrin <=> Cellobiose (R11308, EC 3.2.1.4). Catalysed by endoglucanase: AB672_11415.
- beta-D-Glucoside <=> D-Glucose. beta-D-Glucoside + H2O <=> D-Glucose + ROH (R03527, EC 3.2.1.21). Catalysed by beta-glucosidase: AB672_09330, AB672_11290.
- O-Succinyl-L-homoserine <=> 2-Oxobutanoate. O-Succinyl-L-homoserine + H2O <=> 2-Oxobutanoate + Succinate + Ammonia (R00999, EC 2.5.1.48). Catalysed by cystathionine gamma-synthase: AB672_11200.
- O-Succinyl-L-homoserine <=> L-Homocysteine. O-Succinyl-L-homoserine + Hydrogen sulfide <=> L-Homocysteine + Succinate (R01288, EC 2.5.1.48). Catalysed by cystathionine gamma-synthase: AB672_11200.
- 3-Hydroxyanthranilate <=> Cinnavalininate. 2 3-Hydroxyanthranilate + 4 Oxygen <=> Cinnavalininate + 2 Superoxide + 2 Hydrogen peroxide + 2 H+ (R02670, EC 1.11.1.21). Catalysed by catalase-peroxidase: AB672_07340.
- Nicotinate D-ribonucleotide <=> Nicotinate. Nicotinate D-ribonucleotide + Diphosphate + ADP + Orthophosphate <=> Nicotinate + 5-Phospho-alpha-D-ribose 1-diphosphate + ATP + H2O + H+ (R01724, EC 6.3.4.21). Catalysed by nicotinate phosphoribosyltransferase: AB672_02365.
- Nicotinate D-ribonucleotide <=> Deamino-NAD+. Deamino-NAD+ + H2O <=> AMP + Nicotinate D-ribonucleotide (R03004, EC 3.6.1.9). Catalysed by nucleoside triphosphate diphosphatase: AB672_00855.
- Nicotinate D-ribonucleotide <=> Nicotinate D-ribonucleoside. Nicotinate D-ribonucleotide + H2O <=> Nicotinate D-ribonucleoside + Orthophosphate (R03346, EC 3.1.3.5). Catalysed by 5'-nucleotidase: AB672_05090; 5'/3'-nucleotidase: AB672_11225.
- NAD+ <=> NADP+. ATP + NAD+ <=> ADP + NADP+ (R00104, EC 2.7.1.23). Catalysed by NAD+ kinase: ppnK (AB672_05085).
- dGDP <=> dGTP. dGTP + Pyruvate <=> dGDP + Phosphoenolpyruvate (R01858, EC 2.7.1.40). Catalysed by pyruvate kinase: AB672_11380.
- dGDP <=> dGMP. ATP + dGMP <=> ADP + dGDP (R02090, EC 2.7.4.8). Catalysed by guanylate kinase: AB672_07960.
- dCDP <=> dCMP. ATP + dCMP <=> ADP + dCDP (R01665, EC 2.7.4.25). Catalysed by CMP/dCMP kinase: AB672_04270.
- Ascorbate <=> Dehydroascorbate. Oxygen + 2 Ascorbate <=> 2 Dehydroascorbate + 2 H2O (R00068, EC 1.10.3.3). Catalysed by L-ascorbate oxidase: AB672_10630.
- L-Alanine <=> D-Alanine (R00401, EC 5.1.1.1). Catalysed by alanine racemase: alr (AB672_11255).
- Indole <=> L-Tryptophan. L-Serine + Indole <=> L-Tryptophan + H2O (R00674, EC 4.2.1.20). Catalysed by tryptophan synthase alpha chain: AB672_08580; tryptophan synthase beta chain: AB672_08585.
- Pyridoxal phosphate <=> Pyridoxamine phosphate. Pyridoxamine phosphate + H2O + Oxygen <=> Pyridoxal phosphate + Ammonia + Hydrogen peroxide (R00277, EC 1.4.3.5). Catalysed by pyridoxamine 5'-phosphate oxidase: AB672_03715.
- D-Gluconic acid <=> D-Glucono-1,5-lactone. D-Glucono-1,5-lactone + H2O <=> D-Gluconic acid (R01519, EC 3.1.1.17). Catalysed by gluconolactonase: AB672_03545.
- O-Phospho-L-serine <=> L-Cysteine. O-Phospho-L-serine + Hydrogen sulfide <=> L-Cysteine + Orthophosphate (R07274, EC 2.5.1.47). Catalysed by cysteine synthase: AB672_00545, AB672_11360.
- dTTP <=> dTMP. dTTP + H2O <=> dTMP + Diphosphate (R11323, EC 3.6.1.9, 3.6.1.-). Catalysed by nucleoside triphosphate diphosphatase: AB672_00855; nucleoside triphosphate pyrophosphatase: AB672_02675.
- dTMP <=> Thymine. dTMP + H2O <=> Thymine + 2-Deoxy-D-ribose 1-phosphate (R12956, EC 3.2.2.10). Catalysed by pyrimidine/purine-5'-nucleotide nucleosidase: AB672_09185.
- Thymidine <=> dTMP. dTMP + H2O <=> Thymidine + Orthophosphate (R01569, EC 3.1.3.5). Catalysed by 5'-nucleotidase: AB672_05090; 5'/3'-nucleotidase: AB672_11225.
- 7,8-Diaminononanoate <=> 8-Amino-7-(carboxyamino)nonanoate. 7,8-Diaminononanoate + CO2 <=> 8-Amino-7-(carboxyamino)nonanoate (R12933, EC 6.3.3.3). Catalysed by dethiobiotin synthetase: AB672_04105.
- Biotin <=> Biotinyl-5'-AMP. ATP + Biotin <=> Diphosphate + Biotinyl-5'-AMP (R01074, EC 6.3.4.15). Catalysed by BirA family transcriptional regulator, biotin operon repressor / biotin---[acetyl-CoA-carboxylase] ligase: AB672_05545.
- Biotinyl-5'-AMP <=> Holo-[carboxylase]. Biotinyl-5'-AMP + Apo-[carboxylase] <=> AMP + Holo-[carboxylase] (R05145, EC 6.3.4.15). Catalysed by BirA family transcriptional regulator, biotin operon repressor / biotin---[acetyl-CoA-carboxylase] ligase: AB672_05545.
- HCO3- <=> CO2. HCO3- + H+ <=> CO2 + H2O (R10092, EC 4.2.1.1). Catalysed by carbonic anhydrase: AB672_11130.
- S-Adenosyl-L-homocysteine <=> S-Inosyl-L-homocysteine. S-Adenosyl-L-homocysteine + H2O <=> S-Inosyl-L-homocysteine + Ammonia (R00193, EC 3.5.4.28). Catalysed by 5-methylthioadenosine/S-adenosylhomocysteine deaminase: AB672_04135.
- 4a-Hydroxytetrahydrobiopterin <=> Dihydrobiopterin. 4a-Hydroxytetrahydrobiopterin <=> Dihydrobiopterin + H2O (R04734, EC 4.2.1.96). Catalysed by 4a-hydroxytetrahydrobiopterin dehydratase: AB672_10285.
- Tetrahydrobiopterin <=> 7,8-Dihydrobiopterin. Tetrahydrobiopterin + NADP+ <=> 7,8-Dihydrobiopterin + NADPH + H+ (R11765, EC 1.5.1.3). Catalysed by dihydrofolate reductase: AB672_04810.
- Naringenin <=> Naringenin 7-O-beta-D-glucoside. Naringenin 7-O-beta-D-glucoside + H2O <=> Naringenin + beta-D-Glucose (R13081, EC 3.2.1.21). Catalysed by beta-glucosidase: AB672_09330, AB672_11290.
- (S)-4-Hydroxymandelonitrile <=> Dhurrin. Dhurrin + H2O <=> (S)-4-Hydroxymandelonitrile + beta-D-Glucose (R10035, EC 3.2.1.21). Catalysed by beta-glucosidase: AB672_09330, AB672_11290.
- Propanoate <=> Propanoyl-CoA. ATP + Propanoate + CoA <=> AMP + Diphosphate + Propanoyl-CoA (R00925, EC 6.2.1.1). Catalysed by acetyl-CoA synthetase: AB672_07440.
- D-Tagatose 6-phosphate <=> D-Tagatose 1,6-bisphosphate. D-Tagatose 6-phosphate + ATP <=> D-Tagatose 1,6-bisphosphate + ADP (R03236, EC 2.7.1.11). Catalysed by ATP-dependent phosphofructokinase / diphosphate-dependent phosphofructokinase: AB672_01280.
- myo-Inositol 4-phosphate <=> myo-Inositol. myo-Inositol 4-phosphate + H2O <=> myo-Inositol + Orthophosphate (R01186, EC 3.1.3.25). Catalysed by myo-inositol-1(or 4)-monophosphatase: AB672_04115.
- N-Carbamoylputrescine <=> Putrescine. N-Carbamoylputrescine + H2O <=> Putrescine + CO2 + Ammonia (R01152, EC 3.5.1.53). Catalysed by N-carbamoylputrescine amidase: AB672_04255.
- 3'-Phosphoadenylyl sulfate <=> Adenylyl sulfate. 3'-Phosphoadenylyl sulfate + H2O <=> Adenylyl sulfate + Orthophosphate (R00508, EC 3.1.3.7). Catalysed by 3'(2'), 5'-bisphosphate nucleotidase: AB672_00860.
- sn-Glycerol 3-phosphate <=> Glycerone phosphate. sn-Glycerol 3-phosphate + NAD+ <=> Glycerone phosphate + NADH + H+ (R00842, EC 1.1.1.94). Catalysed by glycerol-3-phosphate dehydrogenase (NAD(P)+): AB672_05840.
- sn-Glycerol 3-phosphate <=> Glycerone phosphate. sn-Glycerol 3-phosphate + NADP+ <=> Glycerone phosphate + NADPH + H+ (R00844, EC 1.1.1.94). Catalysed by glycerol-3-phosphate dehydrogenase (NAD(P)+): AB672_05840.
- sn-Glycerol 3-phosphate <=> Glycerol. ATP + Glycerol <=> ADP + sn-Glycerol 3-phosphate (R00847, EC 2.7.1.30). Catalysed by glycerol kinase: glpK (AB672_07495).
- sn-Glycerol 3-phosphate <=> Glycerone phosphate. sn-Glycerol 3-phosphate + FAD <=> Glycerone phosphate + FADH2 (R00848, EC 1.1.5.3). Catalysed by glycerol-3-phosphate dehydrogenase: AB672_07485.
- 1,2-Diacyl-sn-glycerol <=> Phosphatidate. ATP + 1,2-Diacyl-sn-glycerol <=> ADP + Phosphatidate (R02240, EC 2.7.1.107). Catalysed by diacylglycerol kinase (ATP): AB672_04795.
- N-Acetyl-D-glucosamine 6-phosphate <=> D-Glucosamine 6-phosphate. N-Acetyl-D-glucosamine 6-phosphate + H2O <=> D-Glucosamine 6-phosphate + Acetate (R02059, EC 3.5.1.25). Catalysed by N-acetylglucosamine-6-phosphate deacetylase: AB672_08165.
- 3-(Methylthio)propanoate <=> 1,2-Dihydroxy-5-(methylthio)pent-1-en-3-one. 1,2-Dihydroxy-5-(methylthio)pent-1-en-3-one + Oxygen <=> 3-(Methylthio)propanoate + Formate + CO (R07363, EC 1.13.11.53). Catalysed by 1,2-dihydroxy-3-keto-5-methylthiopentene dioxygenase: AB672_07210.
- CDP-diacylglycerol <=> Phosphatidylglycerophosphate. CDP-diacylglycerol + sn-Glycerol 3-phosphate <=> CMP + Phosphatidylglycerophosphate (R01801, EC 2.7.8.5). Catalysed by CDP-diacylglycerol---glycerol-3-phosphate 3-phosphatidyltransferase: AB672_04940.
- Cardiolipin <=> Phosphatidylglycerol. 2 Phosphatidylglycerol <=> Cardiolipin + Glycerol (R07390, EC 2.7.8.-). Catalysed by cardiolipin synthase A/B: AB672_03120.
- D-Glucose 6-phosphate <=> D-Glucose. ATP + D-Glucose <=> ADP + D-Glucose 6-phosphate (R00299, EC 2.7.1.2). Catalysed by glucokinase: AB672_02240, AB672_08190.
- D-Glucose 6-phosphate <=> D-Fructose 6-phosphate (R00771, EC 5.3.1.9). Catalysed by glucose-6-phosphate isomerase: AB672_01070.
- Glutathione <=> Cys-Gly. Glutathione + H2O <=> Cys-Gly + L-Glutamate (R00494, EC 3.4.19.13). Catalysed by gamma-glutamyltranspeptidase / glutathione hydrolase: AB672_01615.
- Cys-Gly <=> Glycine + L-Cysteine. Cys-Gly + H2O <=> L-Cysteine + Glycine (R00899, EC 3.4.11.1). Catalysed by leucyl aminopeptidase: AB672_00585, AB672_01320.
- Glutathione <=> (5-L-Glutamyl)-L-amino acid. Glutathione + L-Amino acid <=> Cys-Gly + (5-L-Glutamyl)-L-amino acid (R01262, EC 2.3.2.2). Catalysed by gamma-glutamyltranspeptidase / glutathione hydrolase: AB672_01615.
- Glutathione <=> R-S-Glutathione. RX + Glutathione <=> Halide + R-S-Glutathione (R03522, EC 2.5.1.18). Catalysed by glutathione S-transferase: AB672_03210.
- R-S-Glutathione <=> R-S-Cysteinylglycine. R-S-Glutathione + H2O <=> R-S-Cysteinylglycine + L-Glutamate (R03916, EC 2.3.2.2). Catalysed by gamma-glutamyltranspeptidase / glutathione hydrolase: AB672_01615.
- R-S-Cysteinylglycine <=> S-Substituted L-cysteine. R-S-Cysteinylglycine + H2O <=> S-Substituted L-cysteine + Glycine (R04951, EC 3.4.11.1). Catalysed by leucyl aminopeptidase: AB672_00585, AB672_01320.
- Glutathione disulfide <=> Glutathione. Hydrogen peroxide + 2 Glutathione <=> Glutathione disulfide + 2 H2O (R00274, EC 1.11.1.9). Catalysed by glutathione peroxidase: AB672_06255, AB672_07685.
- Nitroalkane <=> Nitrite. Ethylnitronate + Oxygen + Reduced FMN <=> Acetaldehyde + Nitrite + FMN + H2O (R00025, EC 1.13.12.16). Catalysed by nitronate monooxygenase: AB672_00510.
- Peptide <=> L-Proline. Peptide + H2O <=> L-Proline + Peptide (R00135, EC 3.4.11.5). Catalysed by proline iminopeptidase: AB672_07925.
- 4-Hydroxy-2-oxoglutarate <=> Glyoxylate. 4-Hydroxy-2-oxoglutarate <=> Pyruvate + Glyoxylate (R00470, EC 4.1.3.42). Catalysed by 2-dehydro-3-deoxyphosphogluconate aldolase / (4S)-4-hydroxy-2-oxoglutarate aldolase: AB672_02225.
- L-Asparagine <=> L-Aspartate. L-Asparagine + H2O <=> L-Aspartate + Ammonia (R00485, EC 3.5.1.1). Catalysed by L-asparaginase: AB672_02355.
- L-Asparagine <=> L-Aspartate. ATP + L-Aspartate + L-Glutamine + H2O <=> AMP + Diphosphate + L-Asparagine + L-Glutamate (R00578, EC 6.3.5.4). Catalysed by asparagine synthase (glutamine-hydrolysing): asnB (AB672_00495).
- ITP <=> IMP. ITP + H2O <=> IMP + Diphosphate (R00720, EC 3.6.1.66). Catalysed by XTP/dITP diphosphohydrolase: AB672_07945; nucleoside triphosphate diphosphatase: AB672_00855.
- ITP <=> IDP. ATP + IDP <=> ADP + ITP (R00722, EC 2.7.4.6). Catalysed by nucleoside-diphosphate kinase: AB672_09245.
- Ethanol <=> Acetaldehyde. Ethanol + NADP+ <=> Acetaldehyde + NADPH + H+ (R00746, EC 1.1.1.2). Catalysed by alcohol dehydrogenase (NADP+): AB672_02745, AB672_04575.
- D-Ribose <=> D-Ribose 5-phosphate. ATP + D-Ribose <=> ADP + D-Ribose 5-phosphate (R01051, EC 2.7.1.15). Catalysed by ribokinase: AB672_09640.
- ADP-ribose <=> D-Ribose 5-phosphate. ADP-ribose + H2O <=> AMP + D-Ribose 5-phosphate (R01054, EC 3.6.1.13, 3.6.1.-). Catalysed by ADP-ribose diphosphatase: AB672_05185; ADP compounds hydrolase: AB672_00865.
- 2-Oxosuccinamate <=> Oxaloacetate. 2-Oxosuccinamate + H2O <=> Oxaloacetate + Ammonia (R00348, EC 3.5.1.3). Catalysed by omega-amidase: AB672_04190.
- Deoxycytidine <=> dCMP. dCMP + H2O <=> Deoxycytidine + Orthophosphate (R01664, EC 3.1.3.5). Catalysed by 5'-nucleotidase: AB672_05090; 5'/3'-nucleotidase: AB672_11225.
- Pyridoxal <=> Pyridoxamine. Pyridoxamine + H2O + Oxygen <=> Pyridoxal + Ammonia + Hydrogen peroxide (R01710, EC 1.4.3.5). Catalysed by pyridoxamine 5'-phosphate oxidase: AB672_03715.
- Pyridoxal <=> Pyridoxine. Pyridoxine + Oxygen <=> Pyridoxal + Hydrogen peroxide (R01711, EC 1.4.3.5). Catalysed by pyridoxamine 5'-phosphate oxidase: AB672_03715.
- (R)-S-Lactoylglutathione <=> (R)-Lactate. (R)-S-Lactoylglutathione + H2O <=> Glutathione + (R)-Lactate (R01736, EC 3.1.2.6). Catalysed by hydroxyacylglutathione hydrolase: AB672_05360.
- O-Acetyl-L-homoserine <=> L-Homoserine. Acetyl-CoA + L-Homoserine <=> CoA + O-Acetyl-L-homoserine (R01776, EC 2.3.1.31). Catalysed by homoserine O-acetyltransferase/O-succinyltransferase: AB672_04155, AB672_11205.
- O-Acetyl-L-homoserine <=> L-Homocysteine. O-Acetyl-L-homoserine + Thiosulfate + Thioredoxin + H+ <=> L-Homocysteine + Sulfite + Thioredoxin disulfide + Acetate (R02026). Catalysed by cystathionine gamma-synthase: AB672_11200.
- Nicotinamide-beta-riboside <=> Nicotinamide D-ribonucleotide. Nicotinamide D-ribonucleotide + H2O <=> Nicotinamide-beta-riboside + Orthophosphate (R02323, EC 3.1.3.5). Catalysed by 5'-nucleotidase: AB672_05090; 5'/3'-nucleotidase: AB672_11225.
- Nicotinamide D-ribonucleotide <=> NAD+. NAD+ + H2O <=> AMP + Nicotinamide D-ribonucleotide (R00103, EC 3.6.1.9). Catalysed by nucleoside triphosphate diphosphatase: AB672_00855.
- Nicotinamide D-ribonucleotide <=> NAD+. ATP + Nicotinamide D-ribonucleotide <=> Diphosphate + NAD+ (R00137, EC 2.7.7.18). Catalysed by nicotinate-nucleotide adenylyltransferase: AB672_06910.
- Nicotinamide D-ribonucleotide <=> Nicotinate D-ribonucleotide. Nicotinamide D-ribonucleotide + H2O <=> Nicotinate D-ribonucleotide + Ammonia (R02322, EC 3.5.1.42). Catalysed by nicotinamide-nucleotide amidase: AB672_00355.
- Deoxyuridine <=> dUMP. dUMP + H2O <=> Deoxyuridine + Orthophosphate (R02102, EC 3.1.3.5). Catalysed by 5'-nucleotidase: AB672_05090; 5'/3'-nucleotidase: AB672_11225.
- (R)-S-Lactoylglutathione <=> Methylglyoxal. (R)-S-Lactoylglutathione <=> Glutathione + Methylglyoxal (R02530, EC 4.4.1.5). Catalysed by lactoylglutathione lyase: AB672_08440.
- beta-D-Fructose 6-phosphate <=> alpha-D-Glucose 6-phosphate. alpha-D-Glucose 6-phosphate <=> beta-D-Fructose 6-phosphate (R02740, EC 5.3.1.9). Catalysed by glucose-6-phosphate isomerase: AB672_01070.
- 2-Deoxy-D-ribose 5-phosphate <=> Deoxyribose. 2-Deoxy-D-ribose 5-phosphate + ADP <=> Deoxyribose + ATP (R02750, EC 2.7.1.15). Catalysed by ribokinase: AB672_09640.
- 3-Oxoacyl-[acyl-carrier protein] <=> (3R)-3-Hydroxyacyl-[acyl-carrier protein]. (3R)-3-Hydroxyacyl-[acyl-carrier protein] + NADP+ <=> 3-Oxoacyl-[acyl-carrier protein] + NADPH + H+ (R02767, EC 1.1.1.100). Catalysed by 3-oxoacyl-[acyl-carrier protein] reductase: fabG, AB672_01440.
- (3R)-3-Hydroxyacyl-[acyl-carrier protein] <=> trans-2,3-Dehydroacyl-[acyl-carrier protein]. (3R)-3-Hydroxyacyl-[acyl-carrier protein] <=> trans-2,3-Dehydroacyl-[acyl-carrier protein] + H2O (R10208, EC 4.2.1.59). Catalysed by 3-hydroxyacyl-[acyl-carrier protein] dehydratase / trans-2-decenoyl-[acyl-carrier protein] isomerase: AB672_09000; 3-hydroxyacyl-[acyl-carrier-protein] dehydratase: AB672_02080, AB672_11585.
- UDP-N-acetylmuramoyl-L-alanyl-gamma-D-glutamyl-L-lysine <=> UDPMurNAc(oyl-L-Ala-D-gamma-Glu-L-Lys-D-Ala-D-Ala). ATP + UDP-N-acetylmuramoyl-L-alanyl-gamma-D-glutamyl-L-lysine + D-Alanyl-D-alanine <=> ADP + Orthophosphate + UDPMurNAc(oyl-L-Ala-D-gamma-Glu-L-Lys-D-Ala-D-Ala) (R04573, EC 6.3.2.10). Catalysed by UDP-N-acetylmuramoyl-tripeptide--D-alanyl-D-alanine ligase: AB672_11505.
- UDPMurNAc(oyl-L-Ala-D-gamma-Glu-L-Lys-D-Ala-D-Ala) <=> MurAc(oyl-L-Ala-D-gamma-Glu-L-Lys-D-Ala-D-Ala)-diphospho-undecaprenol. UDPMurNAc(oyl-L-Ala-D-gamma-Glu-L-Lys-D-Ala-D-Ala) + di-trans,poly-cis-Undecaprenyl phosphate <=> UMP + MurAc(oyl-L-Ala-D-gamma-Glu-L-Lys-D-Ala-D-Ala)-diphospho-undecaprenol (R05629, EC 2.7.8.13). Catalysed by phospho-N-acetylmuramoyl-pentapeptide-transferase: AB672_11500.
- MurAc(oyl-L-Ala-D-gamma-Glu-L-Lys-D-Ala-D-Ala)-diphospho-undecaprenol <=> Undecaprenyl-diphospho-N-acetylmuramoyl-(N-acetylglucosamine)-L-alanyl-gamma-D-glutamyl-L-lysyl-D-alanyl-D-alanine. MurAc(oyl-L-Ala-D-gamma-Glu-L-Lys-D-Ala-D-Ala)-diphospho-undecaprenol + UDP-N-acetyl-alpha-D-glucosamine <=> Undecaprenyl-diphospho-N-acetylmuramoyl-(N-acetylglucosamine)-L-alanyl-gamma-D-glutamyl-L-lysyl-D-alanyl-D-alanine + UDP (R05662, EC 2.4.1.227). Catalysed by UDP-N-acetylglucosamine--N-acetylmuramyl-(pentapeptide) pyrophosphoryl-undecaprenol N-acetylglucosamine transferase: AB672_11490.
- XTP <=> Xanthosine 5'-phosphate. XTP + H2O <=> Xanthosine 5'-phosphate + Diphosphate (R02720, EC 3.6.1.66). Catalysed by XTP/dITP diphosphohydrolase: AB672_07945.
- Pantetheine <=> Pantetheine 4'-phosphate. ATP + Pantetheine <=> ADP + Pantetheine 4'-phosphate (R02971, EC 2.7.1.33). Catalysed by type III pantothenate kinase: AB672_05550.
- UDP-N-acetylmuramoyl-L-alanine <=> UDP-N-acetylmuramate. ATP + UDP-N-acetylmuramate + L-Alanine <=> ADP + Orthophosphate + UDP-N-acetylmuramoyl-L-alanine (R03193, EC 6.3.2.8). Catalysed by UDP-N-acetylmuramate--alanine ligase: murC (AB672_11485).
- O-Acetyl-L-homoserine <=> L-Cystathionine. O-Acetyl-L-homoserine + L-Cysteine <=> L-Cystathionine + Acetate (R03217, EC 2.5.1.48). Catalysed by cystathionine gamma-synthase: AB672_11200.
- 3'-AMP <=> Adenosine. 3'-AMP + H2O <=> Adenosine + Orthophosphate (R01562, EC 3.1.3.6). Catalysed by 5'/3'-nucleotidase: AB672_11225.
- 3'-UMP <=> Uridine. 3'-UMP + H2O <=> Uridine + Orthophosphate (R01877, EC 3.1.3.6). Catalysed by 5'/3'-nucleotidase: AB672_11225.
- Carbamate <=> Carbamoyl phosphate. ATP + Carbamate <=> ADP + Carbamoyl phosphate (R01395, EC 6.3.5.5). Catalysed by carbamoyl-phosphate synthase large subunit: carB; carbamoyl-phosphate synthase small subunit: AB672_02570.
- L-Selenocysteine <=> L-Alanine + Hydrogen selenide. L-Selenocysteine + Reduced acceptor <=> Hydrogen selenide + L-Alanine + Acceptor (R03599, EC 4.4.1.16). Catalysed by cysteine desulfurase / selenocysteine lyase: AB672_08115.
- Glutaminyl-tRNA <=> L-Glutamine. ATP + L-Glutamine + tRNA(Gln) <=> AMP + Diphosphate + Glutaminyl-tRNA (R03652, EC 6.1.1.18). Catalysed by glutaminyl-tRNA synthetase: AB672_03725.
- Phylloquinone <=> Phylloquinol. Phylloquinone + NADH + H+ <=> Phylloquinol + NAD+ (R03816, EC 1.6.5.2). Catalysed by NAD(P)H dehydrogenase (quinone): AB672_02360, AB672_02735; NAD(P)H dehydrogenase (quinone): AB672_01120.
- 3'-CMP <=> Cytidine. 3'-CMP + H2O <=> Cytidine + Orthophosphate (R02370, EC 3.1.3.6). Catalysed by 5'/3'-nucleotidase: AB672_11225.
- L-Selenocysteine <=> L-Selenocystathionine. O-Phosphorylhomoserine + L-Selenocysteine <=> L-Selenocystathionine + Orthophosphate (R04944, EC 2.5.1.48). Catalysed by cystathionine gamma-synthase: AB672_11200.
- Selenohomocysteine <=> L-Selenomethionine. Selenohomocysteine + 5-Methyltetrahydropteroyltri-L-glutamate <=> L-Selenomethionine + Tetrahydropteroyltri-L-glutamate (R09365, EC 2.1.1.14). Catalysed by 5-methyltetrahydropteroyltriglutamate--homocysteine methyltransferase: AB672_07510.
- L-Selenocysteine <=> L-Selenocystathionine. O-Succinyl-L-homoserine + L-Selenocysteine <=> L-Selenocystathionine + Succinate (R04946, EC 2.5.1.48). Catalysed by cystathionine gamma-synthase: AB672_11200.
- Guanosine 3'-phosphate <=> Guanosine. Guanosine 3'-phosphate + H2O <=> Guanosine + Orthophosphate (R02148, EC 3.1.3.6). Catalysed by 5'/3'-nucleotidase: AB672_11225.
- Linamarin <=> Acetone cyanohydrin. Linamarin + H2O <=> Acetone cyanohydrin + beta-D-Glucose (R10040, EC 3.2.1.21). Catalysed by beta-glucosidase: AB672_09330, AB672_11290.
- (S)-2-Aminobutanoate <=> 2-Oxobutanoate. (S)-2-Aminobutanoate + 2-Oxoglutarate <=> 2-Oxobutanoate + L-Glutamate (R10991, EC 2.6.1.42). Catalysed by branched-chain amino acid aminotransferase: AB672_05220.
- (S)-2-Aminobutanoate <=> gamma-L-Glutamyl-L-2-aminobutyrate. ATP + L-Glutamate + (S)-2-Aminobutanoate <=> ADP + Orthophosphate + gamma-L-Glutamyl-L-2-aminobutyrate (R10993, EC 6.3.2.2). Catalysed by glutamate---cysteine ligase: AB672_08330.
- gamma-L-Glutamyl-L-2-aminobutyrate <=> Ophthalmate. ATP + gamma-L-Glutamyl-L-2-aminobutyrate + Glycine <=> ADP + Orthophosphate + Ophthalmate (R10994, EC 6.3.2.3). Catalysed by glutathione synthase: AB672_06615.
- H. pylori KDO2-lipid IVA <=> Stearoyl-KDO2-lipid IVA. Octadecanoyl-[acyl-carrier protein] + H. pylori KDO2-lipid IVA <=> Stearoyl-KDO2-lipid IVA + Acyl-carrier protein (R12193, EC 2.3.1.-). Catalysed by Kdo2-lipid IVA lauroyltransferase/acyltransferase: AB672_00435, AB672_03905.
- UDP-N-acetyl-alpha-D-muramoyl-L-alanyl-L-glutamate <=> UDP-N-acetylmuramoyl-L-alanyl-D-glutamate. ATP + UDP-N-acetyl-alpha-D-muramoyl-L-alanyl-L-glutamate + H2O <=> AMP + Diphosphate + UDP-N-acetylmuramoyl-L-alanyl-D-glutamate (R12271, EC 5.1.1.23). Catalysed by UDP-N-acetyl-alpha-D-muramoyl-L-alanyl-L-glutamate epimerase: AB672_02630.
- Daidzin <=> Daidzein. Daidzin + H2O <=> Daidzein + beta-D-Glucose (R13051, EC 3.2.1.21). Catalysed by beta-glucosidase: AB672_09330, AB672_11290.
- Acyl-[acyl-carrier protein] + Malonyl-[acyl-carrier protein] <=> 3-Oxoacyl-[acyl-carrier protein] + CO2 + Acyl-carrier protein (R02768, EC 2.3.1.179, 2.3.1.41). Catalysed by 3-oxoacyl-[acyl-carrier-protein] synthase I: AB672_05480; 3-oxoacyl-[acyl-carrier-protein] synthase II: AB672_04075.

[Other genes on the map]
- AB672_02830: ATP synthase F0F1 subunit A [K02108]
- AB672_02820: ATP synthase subunit B [K02109]
- AB672_02825: ATP F0F1 synthase subunit C [K02110]
- AB672_02810: ATP F0F1 synthase subunit alpha [K02111; EC 7.1.2.2, 7.2.2.1]
- AB672_02800: ATP synthase F0F1 subunit beta [K02112; EC 7.1.2.2, 7.2.2.1]
- AB672_02815: ATP synthase F0F1 subunit delta [K02113]
- AB672_02795: ATP synthase F0F1 subunit epsilon [K02114]
- AB672_02805: ATP F0F1 synthase subunit gamma [K02115]
- AB672_08520: cytochrome o ubiquinol oxidase subunit III [K02299]
- AB672_08525: cytochrome C oxidase [K02300]
- AB672_05250: polymerase [K02847; EC 2.4.99.26]
- AB672_11515: cell division protein [K03587; EC 3.4.16.4]
- AB672_05525: peptidoglycan transglycosylase [K03814; EC 2.4.99.28]
- AB672_11110: penicillin-binding protein [K05365; EC 2.4.99.28, 3.4.16.4]
- AB672_09650: peptidase [K05366; EC 2.4.99.28, 3.4.16.4]
- AB672_07360: penicillin-binding protein [K05367; EC 2.4.99.28]
- AB672_03615: penicillin-binding protein [K05515; EC 3.4.16.4]
- AB672_07335: D-alanyl-D-alanine carboxypeptidase [K07258; EC 3.4.16.4]
- AB672_00270: penicillin-binding protein [K07259; EC 3.4.16.4, 3.4.21.-]

[Modules complete in this genome]
- Valine/isoleucine biosynthesis, pyruvate => valine / 2-oxobutanoate => isoleucine (M00019)
- Shikimate pathway, phosphoenolpyruvate + erythrose-4P => chorismate (M00022)
- Tryptophan biosynthesis, chorismate => tryptophan (M00023)
- Phenylalanine biosynthesis, chorismate => phenylpyruvate => phenylalanine (M00024)
- Tyrosine biosynthesis, chorismate => HPP => tyrosine (M00025)
- Histidine biosynthesis, PRPP => histidine (M00026)
- Ornithine biosynthesis, glutamate => ornithine (M00028)
- De novo purine biosynthesis, PRPP + glutamine => IMP (M00048)
- Adenine ribonucleotide biosynthesis, IMP => ADP,ATP (M00049)
- Guanine ribonucleotide biosynthesis, IMP => GDP,GTP (M00050)
- Pyrimidine ribonucleotide biosynthesis, UMP => UDP/UTP,CDP/CTP (M00052)
- Deoxyribonucleotide biosynthesis, ADP/GDP/CDP/UDP => dATP/dGTP/dCTP/dUTP (M00053)
- Methionine salvage pathway (M00034)
- beta-Oxidation, acyl-CoA synthesis (M00086)
- CMP-KDO biosynthesis, ribulose-5P => CMP-KDO (M00063)
- Citrate cycle, first carbon oxidation, oxaloacetate => 2-oxoglutarate (M00010)
- PRPP biosynthesis, ribose-5P => PRPP (M00005)
- NAD biosynthesis, aspartate => quinolinate => NAD (M00115)
- Glutathione biosynthesis, glutamate => glutathione (M00118)
- Entner-Doudoroff pathway, glucose-6P => glyceraldehyde-3P + pyruvate (M00008)
- Proline biosynthesis, glutamate => proline (M00015)
- Threonine biosynthesis, aspartate => homoserine => threonine (M00018)
- Coenzyme A biosynthesis, pantothenate => CoA (M00120)
- Biotin biosynthesis, pimeloyl-ACP/CoA => biotin (M00123)
- Assimilatory sulfate reduction, sulfate => H2S (M00176)
- UDP-Glc biosynthesis, Glc => UDP-Glc (M00549)
- F-type ATPase, prokaryotes and chloroplasts (M00157)
- Leucine biosynthesis, 2-oxoisovalerate => 2-oxoisocaproate (M00432)
- Fatty acid biosynthesis, initiation (M00082)
- Fatty acid biosynthesis, elongation (M00083)
- Pyruvate oxidation, pyruvate => acetyl-CoA (M00307)
- Phosphatidylethanolamine (PE) biosynthesis, PA => PS => PE (M00093)
- dTDP-L-Rha biosynthesis, Glc-1P => dTDP-L-Rha (M00793)
- Arginine biosynthesis, glutamate => acetylcitrulline => arginine (M00845)
- Lipoic acid biosynthesis, plants and bacteria, octanoyl-ACP => dihydrolipoyl-E2/H (M00881)
- Pyrimidine deoxyribonucleotide biosynthesis, UDP => dTTP (M00938)
- UDP-GlcNAc biosynthesis, prokaryotes, Fru-6P => UDP-GlcNAc (M00909)
- UDP-MurNAc biosynthesis, Fru-6P => UDP-MurNAc (M00995)
- PreQ1 biosynthesis, GTP => 7-Aminomethyl-7-deazaguanine (M00988)
- UDP-GlcA/GalA biosynthesis, UDP-Glc => UDP-GlcA => UDP-GalA (M00999)
- UDP-MurNAc biosynthesis, anhMurNAc => UDP-MurNAc (M00996)
- GDP-Man biosynthesis, Fru-6P => GDP-Man (M01000)
- GDP-6-deoxy-Tal biosynthesis, GDP-Man => GDP-6-deoxy-Tal (M01019)
